# Glycerophospholipid metabolism - Lactobacillus helveticus R0052
KEGG pathway lhr00564
Organism: Lactobacillus helveticus R0052 (Prokaryotes > Bacteria > Bacilli > Lactobacillus)
Derived from the reference map by orthology, which does not show that the pathway is active here.
Class: Metabolism > Lipid metabolism

Reactions
- Phosphatidate => CDP-diacylglycerol. CTP + Phosphatidate <=> Diphosphate + CDP-diacylglycerol (R01799, EC 2.7.7.41). Catalysed by phosphatidate cytidylyltransferase: R0052_04745.
- 1,2-Diacyl-sn-glycerol => Phosphatidate. ATP + 1,2-Diacyl-sn-glycerol <=> ADP + Phosphatidate (R02240, EC 2.7.1.107). Catalysed by diacylglycerol kinase (ATP): R0052_09105.
- sn-Glycero-3-phosphocholine => sn-Glycerol 3-phosphate + Choline. sn-Glycero-3-phosphocholine + H2O <=> Choline + sn-Glycerol 3-phosphate (R01030, EC 3.1.4.46). Catalysed by glycerophosphoryl diester phosphodiesterase: R0052_09260, R0052_00605, R0052_02590, R0052_07770.
- sn-Glycerol 3-phosphate <=> Glycerone phosphate. sn-Glycerol 3-phosphate + NAD+ <=> Glycerone phosphate + NADH + H+ (R00842, EC 1.1.1.94). Catalysed by glycerol-3-phosphate dehydrogenase (NAD(P)+): gpsA (R0052_08340).
- 1-Acyl-sn-glycerol 3-phosphate => Phosphatidate. Phosphatidate + CoA <=> 1-Acyl-sn-glycerol 3-phosphate + Acyl-CoA (R02241, EC 2.3.1.51). Catalysed by 1-acyl-sn-glycerol-3-phosphate acyltransferase: R0052_04710.
- sn-Glycerol 3-phosphate <=> Glycerone phosphate. sn-Glycerol 3-phosphate + NADP+ <=> Glycerone phosphate + NADPH + H+ (R00844, EC 1.1.1.94). Catalysed by glycerol-3-phosphate dehydrogenase (NAD(P)+): gpsA.
- sn-Glycerol 3-phosphate => CDP-glycerol. CTP + sn-Glycerol 3-phosphate <=> Diphosphate + CDP-glycerol (R00856, EC 2.7.7.39). Catalysed by glycerol-3-phosphate cytidylyltransferase: R0052_09205.
- sn-Glycerol 3-phosphate => 1-Acyl-sn-glycerol 3-phosphate. Acyl phosphate + sn-Glycerol 3-phosphate <=> 1-Acyl-sn-glycerol 3-phosphate + Orthophosphate (R12241, EC 2.3.1.275). Catalysed by acyl phosphate:glycerol-3-phosphate acyltransferase: R0052_05425, R0052_01090.
- sn-Glycero-3-phosphoethanolamine => Ethanolamine + sn-Glycerol 3-phosphate. sn-Glycero-3-phosphoethanolamine + H2O <=> Ethanolamine + sn-Glycerol 3-phosphate (R01470, EC 3.1.4.46). Catalysed by glycerophosphoryl diester phosphodiesterase: R0052_09260, R0052_00605, R0052_02590, R0052_07770.
- CDP-diacylglycerol => Phosphatidylglycerophosphate. CDP-diacylglycerol + sn-Glycerol 3-phosphate <=> CMP + Phosphatidylglycerophosphate (R01801, EC 2.7.8.5). Catalysed by CDP-diacylglycerol---glycerol-3-phosphate 3-phosphatidyltransferase: R0052_08420.
- Phosphatidylglycerol => Cardiolipin. 2 Phosphatidylglycerol <=> Cardiolipin + Glycerol (R07390, EC 2.7.8.-). Catalysed by cardiolipin synthase A/B: R0052_00720.
